Pathway: Metabolic pathways - Carica papaya (papaya) (part 10 of 11)
KEGG pathway cpap01100
Organism: Carica papaya (papaya) (Eukaryotes > Plants > Eudicots > Papaya family)
Derived from the reference map by orthology, which does not show that the pathway is active here.

[Further reactions]
D-myo-Inositol 1,4,5-trisphosphate <=> 1D-myo-Inositol 1,4,5,6-tetrakisphosphate. ATP + D-myo-Inositol 1,4,5-trisphosphate <=> ADP + 1D-myo-Inositol 1,4,5,6-tetrakisphosphate (R05800, EC 2.7.1.151). Catalysed by inositol-polyphosphate multikinase: IPK2A.
1D-myo-Inositol 1,4,5,6-tetrakisphosphate <=> 1D-myo-Inositol 1,3,4,5,6-pentakisphosphate. ATP + 1D-myo-Inositol 1,4,5,6-tetrakisphosphate <=> ADP + 1D-myo-Inositol 1,3,4,5,6-pentakisphosphate (R05801, EC 2.7.1.151). Catalysed by inositol-polyphosphate multikinase: IPK2A.
1D-myo-Inositol 3-phosphate <=> myo-Inositol. ATP + myo-Inositol <=> ADP + 1D-myo-Inositol 3-phosphate (R07279, EC 2.7.1.64). Catalysed by 1D-myo-inositol 3-kinase: MIK (110823763).
N-Carbamoylputrescine <=> Putrescine. N-Carbamoylputrescine + H2O <=> Putrescine + CO2 + Ammonia (R01152, EC 3.5.1.53). Catalysed by N-carbamoylputrescine amidase: 110806857.
4-Aminobutyraldehyde <=> 4-Aminobutanoate. 4-Aminobutyraldehyde + NADP+ + H2O <=> 4-Aminobutanoate + NADPH + H+ (R01986, EC 1.2.1.3). Catalysed by aldehyde dehydrogenase (NAD+): ALDH2B4, 110811870, 110813141, ALDH3H1, ALDH22A1, ALDH3F1, 110826078; aldehyde dehydrogenase family 7 member A1: ALDH7B4.
4-Aminobutyraldehyde <=> 4-Aminobutanoate. 4-Aminobutyraldehyde + NAD+ + H2O <=> 4-Aminobutanoate + NADH + H+ (R02549, EC 1.2.1.3). Catalysed by aldehyde dehydrogenase (NAD+): ALDH2B4, 110811870, 110813141, ALDH3H1, ALDH22A1, ALDH3F1, 110826078; aldehyde dehydrogenase family 7 member A1: ALDH7B4.
N-Methylputrescine <=> 1-Methylpyrrolinium. N-Methylputrescine + Oxygen + H+ <=> 1-Methylpyrrolinium + Hydrogen peroxide + Ammonia (R04027, EC 1.4.3.21). Catalysed by primary-amine oxidase: 110809513, 110810124, 110814056, 110814057, 110817058, 110817534.
Spermidine <=> 1,3-Diaminopropane + 4-Aminobutyraldehyde. Spermidine + Oxygen + H2O <=> 1,3-Diaminopropane + 4-Aminobutyraldehyde + Hydrogen peroxide (R01914, EC 1.5.3.14). Catalysed by polyamine oxidase: 110809327.
Spermidine <=> Putrescine. Spermidine + Oxygen + H2O <=> Putrescine + 3-Aminopropanal + Hydrogen peroxide (R09077, EC 1.5.3.17). Catalysed by polyamine oxidase: 110815049, PAO4.
3,4-Dihydroxymandelaldehyde <=> 3,4-Dihydroxyphenylethyleneglycol. 3,4-Dihydroxyphenylethyleneglycol + NAD+ <=> 3,4-Dihydroxymandelaldehyde + NADH + H+ (R04880, EC 1.1.1.1). Catalysed by alcohol dehydrogenase: 110807568; S-(hydroxymethyl)glutathione dehydrogenase / alcohol dehydrogenase: HOT5, 110816787, 110818107, 110818168, 110818205; alcohol dehydrogenase class-P: 110807568, ADH1 (110815235), 110816159, 110821719, 110826119.
L-Glutamate 5-semialdehyde <=> L-Glutamate. L-Glutamate 5-semialdehyde + NAD+ + H2O <=> L-Glutamate + NADH + H+ (R00245, EC 1.2.1.88). Catalysed by 1-pyrroline-5-carboxylate dehydrogenase: ALDH12A1.
3'-Phosphoadenylyl sulfate <=> Adenylyl sulfate. 3'-Phosphoadenylyl sulfate + H2O <=> Adenylyl sulfate + Orthophosphate (R00508, EC 3.1.3.7). Catalysed by 3'(2'), 5'-bisphosphate nucleotidase: HL (110807053), 110817870, 110817966; 3'(2'), 5'-bisphosphate nucleotidase / inositol polyphosphate 1-phosphatase: 110816127.
alpha-D-Galactose 1-phosphate <=> UDP-alpha-D-galactose. UTP + alpha-D-Galactose 1-phosphate <=> Diphosphate + UDP-alpha-D-galactose (R00502, EC 2.7.7.64). Catalysed by UDP-sugar pyrophosphorylase: USP.
UDP-L-arabinose <=> UDP-L-arabinofuranose (R09009, EC 5.4.99.30). Catalysed by reversibly glycosylated polypeptide / UDP-arabinopyranose mutase: 110809413, 110813344, RGP1 (110820132), 110824288.
Arabinan <=> L-Arabinose. Arabinan + H2O <=> Arabinan + L-Arabinose (R01762, EC 3.2.1.55). Catalysed by alpha-L-arabinofuranosidase: 110816899, 110816900, 110817099.
UDP-D-galacturonate <=> Pectin. n UDP-D-galacturonate <=> n UDP + Pectin (R05191, EC 2.4.1.43). Catalysed by alpha-1,4-galacturonosyltransferase: GAUT9 (110813073), GAUT7 (110813657), GAUT6 (110814699), QUA1 (110816014), GAUT4 (110817777), GAUT3 (110818956), GAUT1 (110819457), GAUT10 (110821439), GAUT11 (110823465).
Lactose <=> alpha-D-Glucose + D-Galactose. Lactose + H2O <=> alpha-D-Glucose + D-Galactose (R01678, EC 3.2.1.23). Catalysed by beta-galactosidase: 110820693.
UDP-alpha-D-galactose <=> alpha-D-Galactosyl-(1->3)-1D-myo-inositol. UDP-alpha-D-galactose + myo-Inositol <=> UDP + alpha-D-Galactosyl-(1->3)-1D-myo-inositol (R01192, EC 2.4.1.123). Catalysed by inositol 3-alpha-galactosyltransferase: 110808334, 110808371, 110813131, 110815437.
alpha-D-Galactosyl-(1->3)-1D-myo-inositol <=> Raffinose. alpha-D-Galactosyl-(1->3)-1D-myo-inositol + Sucrose <=> myo-Inositol + Raffinose (R02411, EC 2.4.1.82). Catalysed by raffinose synthase: 110810254, SIP2 (110811248), 110813618, DIN10 (110815606).
Raffinose <=> Sucrose. Raffinose + H2O <=> D-Galactose + Sucrose (R01103, EC 3.2.1.22). Catalysed by alpha-galactosidase: 110817097, 110817942, 110819226.
Raffinose <=> Melibiose. Raffinose + H2O <=> Melibiose + D-Fructose (R02410, EC 3.2.1.26). Catalysed by beta-fructofuranosidase: 110810577, 110817476, 110817538, ATBFRUCT1, 110823556; beta-fructofuranosidase: 110813272, A/N-INVB, 110819126, A/N-INVC.
Melibiose <=> D-Glucose. Melibiose + H2O <=> D-Galactose + D-Glucose (R01101, EC 3.2.1.22). Catalysed by alpha-galactosidase: 110817097, 110817942, 110819226.
Raffinose <=> Stachyose. alpha-D-Galactosyl-(1->3)-1D-myo-inositol + Raffinose <=> myo-Inositol + Stachyose (R03418, EC 2.4.1.67). Catalysed by stachyose synthetase: STS (110819604).
Stachyose <=> D-Gal alpha 1->6D-Gal alpha 1->6D-Glucose. Stachyose + H2O <=> D-Gal alpha 1->6D-Gal alpha 1->6D-Glucose + D-Fructose (R03635, EC 3.2.1.26). Catalysed by beta-fructofuranosidase: 110810577, 110817476, 110817538, ATBFRUCT1, 110823556; beta-fructofuranosidase: 110813272, A/N-INVB, 110819126, A/N-INVC.
D-Gal alpha 1->6D-Gal alpha 1->6D-Glucose <=> D-Galactose. D-Gal alpha 1->6D-Gal alpha 1->6D-Glucose + H2O <=> D-Galactose + Melibiose (R05549, EC 3.2.1.22). Catalysed by alpha-galactosidase: 110817097, 110817942, 110819226.
Raffinose <=> Stachyose. Stachyose + H2O <=> Raffinose + D-Galactose (R03634, EC 3.2.1.22). Catalysed by alpha-galactosidase: 110817097, 110817942, 110819226.
1-Alkyl-2-acylglycerol <=> 1-Alkyl-2-acylglycerophosphoethanolamine. CDP-ethanolamine + 1-Alkyl-2-acylglycerol <=> CMP + 1-Alkyl-2-acylglycerophosphoethanolamine (R06364, EC 2.7.8.1). Catalysed by ethanolaminephosphotransferase: AAPT1.
sn-Glycerol 3-phosphate <=> Glycerol. sn-Glycerol 3-phosphate + H2O <=> Glycerol + Orthophosphate (R00841, EC 3.1.3.21). Catalysed by (DL)-glycerol-3-phosphatase: GS1 (110826397).
sn-Glycerol 3-phosphate <=> Glycerone phosphate. sn-Glycerol 3-phosphate + NAD+ <=> Glycerone phosphate + NADH + H+ (R00842, EC 1.1.1.8). Catalysed by glycerol-3-phosphate dehydrogenase (NAD+): 110806800, GPDHC1 (110807154), GLY1 (110819186).
sn-Glycerol 3-phosphate <=> Glycerol. ATP + Glycerol <=> ADP + sn-Glycerol 3-phosphate (R00847, EC 2.7.1.30). Catalysed by glycerol kinase: NHO1 (110821118).
sn-Glycerol 3-phosphate <=> Glycerone phosphate. sn-Glycerol 3-phosphate + FAD <=> Glycerone phosphate + FADH2 (R00848, EC 1.1.5.3). Catalysed by glycerol-3-phosphate dehydrogenase: 110806347.
2-Acetyl-1-alkyl-sn-glycero-3-phosphocholine <=> 1-Organyl-2-lyso-sn-glycero-3-phosphocholine. Acetyl-CoA + 1-Organyl-2-lyso-sn-glycero-3-phosphocholine <=> CoA + 2-Acetyl-1-alkyl-sn-glycero-3-phosphocholine (R03437, EC 2.3.1.67). Catalysed by lysophosphatidylcholine acyltransferase / lyso-PAF acetyltransferase: 110819447; lysophospholipid acyltransferase: 110817487.
1-Organyl-2-lyso-sn-glycero-3-phosphocholine <=> 1-Radyl-2-acyl-sn-glycero-3-phosphocholine. Acyl-CoA + 1-Organyl-2-lyso-sn-glycero-3-phosphocholine <=> CoA + 1-Radyl-2-acyl-sn-glycero-3-phosphocholine (R03438, EC 2.3.1.23). Catalysed by lysophosphatidylcholine acyltransferase / lyso-PAF acetyltransferase: 110819447.
1-Organyl-2-lyso-sn-glycero-3-phosphocholine <=> 1-Radyl-2-acyl-sn-glycero-3-phosphocholine. 1-Radyl-2-acyl-sn-glycero-3-phosphocholine + H2O <=> 1-Organyl-2-lyso-sn-glycero-3-phosphocholine + Carboxylate (R07387, EC 3.1.1.4). Catalysed by secretory phospholipase A2: PLA2-ALPHA; TAG lipase / steryl ester hydrolase / phospholipase A2 / LPA acyltransferase: SDP1.
1,2-Diacyl-sn-glycerol <=> Phosphatidate. ATP + 1,2-Diacyl-sn-glycerol <=> ADP + Phosphatidate (R02240, EC 2.7.1.107). Catalysed by diacylglycerol kinase (ATP): DGK1 (110811151), DGK6 (110817004), 110817008, 110822868.
1,2-Diacyl-3-beta-D-galactosyl-sn-glycerol <=> 1,2-Diacyl-sn-glycerol. UDP-alpha-D-galactose + 1,2-Diacyl-sn-glycerol <=> UDP + 1,2-Diacyl-3-beta-D-galactosyl-sn-glycerol (R02691, EC 2.4.1.46). Catalysed by 1,2-diacylglycerol 3-beta-galactosyltransferase: MGD1 (110808254), 110826136.
1,2-Diacyl-sn-glycerol <=> Triacylglycerol. Phospholipid + 1,2-Diacyl-sn-glycerol <=> Lysophospholipid + Triacylglycerol (R05333, EC 2.3.1.158). Catalysed by phospholipid:diacylglycerol acyltransferase: 110808547, 110817685, 110818323.
1,2-Diacyl-3-beta-D-galactosyl-sn-glycerol <=> Digalactosyl-diacylglycerol. 1,2-Diacyl-3-beta-D-galactosyl-sn-glycerol + UDP-alpha-D-galactose <=> Digalactosyl-diacylglycerol + UDP (R04469, EC 2.4.1.241). Catalysed by digalactosyldiacylglycerol synthase: DGD1 (110810554), DGD2 (110819516).
1,2-Diacyl-3-beta-D-galactosyl-sn-glycerol <=> 1,2-Diacyl-3-O-[beta-D-galactosyl-(1->6)-beta-D-galactosyl]-sn-glycerol. 2 1,2-Diacyl-3-beta-D-galactosyl-sn-glycerol <=> 1,2-Diacyl-3-O-[beta-D-galactosyl-(1->6)-beta-D-galactosyl]-sn-glycerol + 1,2-Diacyl-sn-glycerol (R04472, EC 2.4.1.184). Catalysed by galactolipid galactosyltransferase: SFR2 (110821265).
delta-Carotene <=> epsilon-Carotene (R07840, EC 5.5.1.18). Catalysed by lycopene epsilon-cyclase: LUT2.
3-(Methylthio)propanoate <=> 1,2-Dihydroxy-5-(methylthio)pent-1-en-3-one. 1,2-Dihydroxy-5-(methylthio)pent-1-en-3-one + Oxygen <=> 3-(Methylthio)propanoate + Formate + CO (R07363, EC 1.13.11.53). Catalysed by 1,2-dihydroxy-3-keto-5-methylthiopentene dioxygenase: ARD4, 110815934.
Phytic acid <=> 1-Diphosinositol pentakisphosphate. ATP + Phytic acid <=> ADP + 1-Diphosinositol pentakisphosphate (R05799, EC 2.7.4.24). Catalysed by inositol-hexakisphosphate/diphosphoinositol-pentakisphosphate 1-kinase: 110820283.
5-PP-InsP5 <=> 1D-myo-Inositol 1,5-bis(diphosphate) 2,3,4,6-tetrakisphosphate. ATP + 5-PP-InsP5 <=> ADP + 1D-myo-Inositol 1,5-bis(diphosphate) 2,3,4,6-tetrakisphosphate (R08964, EC 2.7.4.24). Catalysed by inositol-hexakisphosphate/diphosphoinositol-pentakisphosphate 1-kinase: 110820283.
1-Acylglycerol <=> 1-Acyl-sn-glycerol 3-phosphate. 1-Acyl-sn-glycerol 3-phosphate + H2O <=> 1-Acylglycerol + Orthophosphate (R11527, EC 3.1.3.106). Catalysed by 2-lysophosphatidate phosphatase: 110825949.
Lactosylceramide <=> Globotriaosylceramide. H2O + Globotriaosylceramide <=> D-Galactose + Lactosylceramide (R05961, EC 3.2.1.22). Catalysed by alpha-galactosidase: 110817097, 110817942, 110819226.
Globotriaosylceramide <=> Globoside. H2O + Globoside <=> N-Acetyl-D-galactosamine + Globotriaosylceramide (R05963, EC 3.2.1.52). Catalysed by hexosaminidase: HEXO2.
Globoside <=> IV4-alpha-Gal-Gb4Cer. UDP-D-galactose + Globoside <=> UDP + IV4-alpha-Gal-Gb4Cer (R11376, EC 2.4.1.228). Catalysed by lactosylceramide 4-alpha-galactosyltransferase: 110807709, 110813036, 110814024.
NORint <=> NOR2 antigen. UDP-D-galactose + NORint <=> UDP + NOR2 antigen (R11377, EC 2.4.1.228). Catalysed by lactosylceramide 4-alpha-galactosyltransferase: 110807709, 110813036, 110814024.
GM3 <=> GM2. GM2 + H2O <=> GM3 + N-Acetyl-D-galactosamine (R06004, EC 3.2.1.52). Catalysed by hexosaminidase: HEXO2.
Pectate <=> D-Galacturonate. Pectate + H2O <=> D-Galacturonate + Pectate (R01982, EC 3.2.1.15, 3.2.1.67). Catalysed by polygalacturonase: 110809302, 110809304, 110810210, 110811267, 110813488, 110813489, 110816579, 110817658, 110820259, 110821161, 110821165, 110821167, 110826218, 110826273, 110826274, 110826279, 110826281; galacturan 1,4-alpha-galacturonidase: PGA4, 110808686, 110808687, 110809879, 110813113, 110815026, 110815424, 110820745.
Pectate <=> 4-(4-Deoxy-alpha-D-gluc-4-enuronosyl)-D-galacturonate. Pectate <=> 4-(4-Deoxy-alpha-D-gluc-4-enuronosyl)-D-galacturonate + Pectate (R02361, EC 4.2.2.2). Catalysed by pectate lyase: 110808054, 110811252, 110813995, 110814542, 110814973, 110816012, 110816124, 110817192, 110819499, 110819800, 110820202, 110820724, 110821787, 110822705, 110823044.
Phosphatidylethanolamine <=> Phosphatidate. Phosphatidylethanolamine + H2O <=> Ethanolamine + Phosphatidate (R02051, EC 3.1.4.4). Catalysed by phospholipase D1/2: PLDEPSILON, PLDP1, 110815377, 110817494, 110818224, 110819564, 110821019, PLDDELTA, 110826223; phospholipase D3/4: 110809236.
Phosphatidylethanolamine <=> Phosphatidylserine. Phosphatidylethanolamine + L-Serine <=> Phosphatidylserine + Ethanolamine (R07376, EC 2.7.8.29). Catalysed by phosphatidylserine synthase 2: PSS1 (110813354).
CDP-diacylglycerol <=> Phosphatidylglycerophosphate. CDP-diacylglycerol + sn-Glycerol 3-phosphate <=> CMP + Phosphatidylglycerophosphate (R01801, EC 2.7.8.5). Catalysed by CDP-diacylglycerol---glycerol-3-phosphate 3-phosphatidyltransferase: PGPS2 (110824024).
Phosphatidylglycerophosphate <=> Phosphatidylglycerol. Phosphatidylglycerophosphate + H2O <=> Phosphatidylglycerol + Orthophosphate (R02029, EC 3.1.3.27). Catalysed by phosphatidylglycerophosphatase: 110815037.
CDP-diacylglycerol + Phosphatidylglycerol <=> Cardiolipin. Phosphatidylglycerol + CDP-diacylglycerol <=> Cardiolipin + CMP (R02030, EC 2.7.8.41). Catalysed by cardiolipin synthase (CMP-forming): CLS (110806760).
D-Glucose 6-phosphate <=> D-Glucose. ATP + D-Glucose <=> ADP + D-Glucose 6-phosphate (R00299, EC 2.7.1.1). Catalysed by hexokinase: HKL3, HKL1, HXK1, HXK3, 110818450.
D-Glucose 6-phosphate <=> D-Fructose 6-phosphate (R00771, EC 5.3.1.9). Catalysed by glucose-6-phosphate isomerase: 110816641, PGI1.
D-Glucose 6-phosphate <=> 1D-myo-Inositol 3-phosphate (R07324, EC 5.5.1.4). Catalysed by myo-inositol-1-phosphate synthase: 110820328.
Lactosylceramide <=> Glucosylceramide. Lactosylceramide + H2O <=> Glucosylceramide + D-Galactose (R03355, EC 3.2.1.23). Catalysed by beta-galactosidase: 110820693.
Lactosylceramide sulfate <=> Gangliotriaosylceramide-II3 sulfate. Gangliotriaosylceramide-II3 sulfate + H2O <=> Lactosylceramide sulfate + N-Acetyl-D-galactosamine (R12963, EC 3.2.1.52). Catalysed by hexosaminidase: HEXO2.
Glutathione <=> Cys-Gly. Glutathione + H2O <=> Cys-Gly + L-Glutamate (R00494, EC 3.4.19.13). Catalysed by gamma-glutamyltranspeptidase / glutathione hydrolase / leukotriene-C4 hydrolase: 110812447, 110812470.
Cys-Gly <=> Glycine + L-Cysteine. Cys-Gly + H2O <=> L-Cysteine + Glycine (R00899, EC 3.4.11.1, 3.4.11.2). Catalysed by leucyl aminopeptidase: 110815675; aminopeptidase N: 110806495.
Glutathione <=> (5-L-Glutamyl)-L-amino acid. Glutathione + L-Amino acid <=> Cys-Gly + (5-L-Glutamyl)-L-amino acid (R01262, EC 2.3.2.2). Catalysed by gamma-glutamyltranspeptidase / glutathione hydrolase / leukotriene-C4 hydrolase: 110812447, 110812470.
(5-L-Glutamyl)-L-amino acid <=> 5-Oxoproline. (5-L-Glutamyl)-L-amino acid <=> 5-Oxoproline + L-Amino acid (R03749, EC 4.3.2.9). Catalysed by gamma-glutamylcyclotransferase, plant: 110816712, 110825227.
Glutathione <=> R-S-Glutathione. RX + Glutathione <=> Halide + R-S-Glutathione (R03522, EC 2.5.1.18). Catalysed by glutathione S-transferase: 110809853, 110809906, GSTF12 (110809909), 110811505, 110812519, 110812529, 110812575, 110812751, 110812852, 110812868, 110813941, 110813942, 110813976, 110814205, 110814269, 110815107, 110816563, 110818254, 110819687, 110821372, ATGSTF13 (110821478), 110823676, GSTL2 (110824052), 110824152, 110824285, 110824667, 110824981, 110825075, 110825200; glutathione dehydrogenase/transferase: DHAR3, 110824209.
R-S-Glutathione <=> R-S-Cysteinylglycine. R-S-Glutathione + H2O <=> R-S-Cysteinylglycine + L-Glutamate (R03916, EC 2.3.2.2). Catalysed by gamma-glutamyltranspeptidase / glutathione hydrolase / leukotriene-C4 hydrolase: 110812447, 110812470.
R-S-Cysteinylglycine <=> S-Substituted L-cysteine. R-S-Cysteinylglycine + H2O <=> S-Substituted L-cysteine + Glycine (R04951, EC 3.4.11.1, 3.4.11.2). Catalysed by leucyl aminopeptidase: 110815675; aminopeptidase N: 110806495.
Glutathione disulfide <=> Glutathione. 2 Glutathione + NADP+ <=> Glutathione disulfide + NADPH + H+ (R00115, EC 1.8.1.7). Catalysed by glutathione reductase (NADPH): GR1 (110813964), GR (110814798).
Glutathione disulfide <=> Glutathione. Hydrogen peroxide + 2 Glutathione <=> Glutathione disulfide + 2 H2O (R00274, EC 1.11.1.9). Catalysed by glutathione peroxidase: 110808238, 110812785, 110812809, GPX3 (110812960).
Glutathione disulfide <=> Glutathione. 2 Glutathione + ROOH <=> Glutathione disulfide + H2O + ROH (R12578, EC 1.11.1.27). Catalysed by peroxiredoxin 6: PER1.
Paragloboside <=> IV4Gala-nLc4-Cer. UDP-D-galactose + Paragloboside <=> UDP + IV4Gala-nLc4-Cer (R11375, EC 2.4.1.228). Catalysed by lactosylceramide 4-alpha-galactosyltransferase: 110807709, 110813036, 110814024.
Dolichyl diphosphate <=> Dolichyl phosphate. Dolichyl diphosphate + H2O <=> Dolichyl phosphate + Orthophosphate (R01004, EC 3.6.1.43). Catalysed by dolichyldiphosphatase: LPPGAMMA (110807365).
Peptide <=> L-Proline. Peptide + H2O <=> L-Proline + Peptide (R00135, EC 3.4.11.5). Catalysed by proline iminopeptidase: PIP (110819010).
Pyridoxal <=> Pyridoxal phosphate. Pyridoxal phosphate + H2O <=> Pyridoxal + Orthophosphate (R00173, EC 3.1.3.74). Catalysed by pyridoxal phosphate phosphatase PHOSPHO2: 110808930, 110808931, 110822105.
P1,P3-Bis(5'-adenosyl) triphosphate <=> ADP. P1,P3-Bis(5'-adenosyl) triphosphate + H2O <=> ADP + AMP (R00187, EC 3.6.1.29). Catalysed by bis(5'-adenosyl)-triphosphatase: FHIT (110811872).
L-Asparagine <=> L-Aspartate. L-Asparagine + H2O <=> L-Aspartate + Ammonia (R00485, EC 3.5.1.1). Catalysed by L-asparaginase / beta-aspartyl-peptidase: ASPGB1 (110818899), 110823326.
Formamide <=> Ammonia. Formamide + H2O <=> Formate + Ammonia (R00524, EC 3.5.1.49). Catalysed by formamidase: 110822213.
L-Asparagine <=> L-Aspartate. ATP + L-Aspartate + L-Glutamine + H2O <=> AMP + Diphosphate + L-Asparagine + L-Glutamate (R00578, EC 6.3.5.4). Catalysed by asparagine synthase (glutamine-hydrolysing): 110807457, 110823628.
ITP <=> IDP. ITP + H2O <=> IDP + Orthophosphate (R00719, EC 3.6.1.5). Catalysed by apyrase: 110809128, 110810648; apyrase: 110818461.
IDP <=> IMP. IDP + H2O <=> IMP + Orthophosphate (R00961, EC 3.6.1.5). Catalysed by apyrase: 110809128, 110810648; apyrase: 110818461.
ITP <=> IMP. ITP + H2O <=> IMP + Diphosphate (R00720, EC 3.6.1.66). Catalysed by XTP/dITP diphosphohydrolase: 110813996.
ITP <=> IDP. ATP + IDP <=> ADP + ITP (R00722, EC 2.7.4.6). Catalysed by nucleoside-diphosphate kinase: 110812351, NDPK1, NDPK2.
Ethanol <=> Acetaldehyde. Ethanol + NADP+ <=> Acetaldehyde + NADPH + H+ (R00746, EC 1.1.1.2). Catalysed by alcohol dehydrogenase (NADP+): 110810806, 110817140, 110817223, 110822869.
Ethanol <=> Acetaldehyde. Ethanol + NAD+ <=> Acetaldehyde + NADH + H+ (R00754, EC 1.1.1.1). Catalysed by alcohol dehydrogenase: 110807568; S-(hydroxymethyl)glutathione dehydrogenase / alcohol dehydrogenase: HOT5, 110816787, 110818107, 110818168, 110818205; alcohol dehydrogenase class-P: 110807568, ADH1, 110816159, 110821719, 110826119.
2-(alpha-Hydroxyethyl)thiamine diphosphate <=> Acetaldehyde. Acetaldehyde + Thiamin diphosphate <=> 2-(alpha-Hydroxyethyl)thiamine diphosphate (R00755, EC 4.1.1.1). Catalysed by pyruvate decarboxylase: 110809469, 110809477, 110821947.
Sucrose 6'-phosphate <=> UDP-glucose. UDP-glucose + D-Fructose 6-phosphate <=> UDP + Sucrose 6'-phosphate (R00766, EC 2.4.1.14). Catalysed by sucrose-phosphate synthase: SPS2F (110806438), ATSPS4F (110808418), SPS3F (110811933), SPS1F (110815619).
D-Sorbitol <=> D-Fructose. D-Sorbitol + NAD+ <=> D-Fructose + NADH + H+ (R00875, EC 1.1.1.14). Catalysed by L-iditol 2-dehydrogenase: 110822966, 110822973.
Dolichyl phosphate D-mannose <=> GDP-mannose + Dolichyl phosphate. GDP-mannose + Dolichyl phosphate <=> GDP + Dolichyl phosphate D-mannose (R01009, EC 2.4.1.83). Catalysed by dolichol-phosphate mannosyltransferase: DPMS1 (110814818), 110816781; dolichol phosphate-mannose biosynthesis regulatory protein: DPMS2; dolichol-phosphate mannosyltransferase subunit 3: 110812958, 110823445.
D-Ribose <=> D-Ribose 5-phosphate. ATP + D-Ribose <=> ADP + D-Ribose 5-phosphate (R01051, EC 2.7.1.15). Catalysed by ribokinase: 110812485.
ADP-ribose <=> D-Ribose 5-phosphate. ADP-ribose + H2O <=> AMP + D-Ribose 5-phosphate (R01054, EC 3.6.1.13, 3.6.1.53). Catalysed by manganese-dependent ADP-ribose/CDP-alcohol diphosphatase: 110814750; ADP-ribose/FAD diphosphatase: NUDX23.
L-Asparagine <=> 3-Cyano-L-alanine. L-Asparagine <=> 3-Cyano-L-alanine + H2O (R01267, EC 3.5.5.4, 4.2.1.65). Catalysed by beta-cyano-L-alanine hydratase/nitrilase: 110806828, 110810608.
Nicotinamide-beta-riboside <=> Nicotinamide. Nicotinamide-beta-riboside + H2O <=> Nicotinamide + D-Ribose (R01273, EC 3.2.2.3). Catalysed by uridine nucleosidase: URH2, URH1.
2-Oxosuccinamate <=> Oxaloacetate. 2-Oxosuccinamate + H2O <=> Oxaloacetate + Ammonia (R00348, EC 3.5.1.3). Catalysed by omega-amidase: 110809251.
Acyl-[acyl-carrier protein] <=> trans-2,3-Dehydroacyl-[acyl-carrier protein]. Acyl-[acyl-carrier protein] + NADP+ <=> trans-2,3-Dehydroacyl-[acyl-carrier protein] + NADPH + H+ (R01404, EC 1.3.1.10, 1.3.1.-). Catalysed by enoyl-[acyl-carrier protein] reductase I: MOD1; mitochondrial enoyl-[acyl-carrier protein] reductase / trans-2-enoyl-CoA reductase: 110808558.
1,4-beta-D-Xylan <=> D-Xylose. D-Xylose + 1,4-beta-D-Xylan <=> 1,4-beta-D-Xylan + H2O (R01433, EC 3.2.1.37). Catalysed by xylan 1,4-beta-xylosidase: 110807604, 110807631, 110810425, 110821848, 110824358.
D-Xylose <=> D-Xylulose (R01432, EC 5.3.1.5). Catalysed by xylose isomerase: 110811088, 110812717.
alpha-D-Xylose 1-phosphate <=> UDP-D-xylose. UTP + alpha-D-Xylose 1-phosphate <=> Diphosphate + UDP-D-xylose (R01471, EC 2.7.7.64). Catalysed by UDP-sugar pyrophosphorylase: USP.
Deoxycytidine <=> dCMP. dCMP + H2O <=> Deoxycytidine + Orthophosphate (R01664, EC 3.1.3.5, 3.1.3.89). Catalysed by 5'/3'-nucleotidase: 110814077, 110818304; 5'-deoxynucleotidase: 110812651, 110824269.
Butanoic acid <=> Butanoyl-CoA. ATP + Butanoic acid + CoA <=> AMP + Diphosphate + Butanoyl-CoA (R01176, EC 6.2.1.2). Catalysed by acetate/butyrate---CoA ligase: AAE7.
Pyridoxal <=> Pyridoxine. Pyridoxine + NADP+ <=> Pyridoxal + NADPH + H+ (R01708, EC 1.1.1.65). Catalysed by pyridoxine 4-dehydrogenase: PLR1 (110823430).
Pyridoxal <=> Pyridoxamine. Pyridoxamine + H2O + Oxygen <=> Pyridoxal + Ammonia + Hydrogen peroxide (R01710, EC 1.4.3.5). Catalysed by pyridoxamine 5'-phosphate oxidase: 110811017.
Pyridoxal <=> Pyridoxine. Pyridoxine + Oxygen <=> Pyridoxal + Hydrogen peroxide (R01711, EC 1.4.3.5). Catalysed by pyridoxamine 5'-phosphate oxidase: 110811017.
(R)-S-Lactoylglutathione <=> (R)-Lactate. (R)-S-Lactoylglutathione + H2O <=> Glutathione + (R)-Lactate (R01736, EC 3.1.2.6). Catalysed by hydroxyacylglutathione hydrolase: GLY2 (110819366), GLX2-1 (110821355).
ADP-ribose <=> alpha-D-Ribose 1-phosphate. ADP-ribose + H2O <=> alpha-D-Ribose 1-phosphate + AMP (R01885, EC 3.6.1.21). Catalysed by ADP-sugar diphosphatase: NUDX14.
D-Glucosamine <=> D-Glucosamine 6-phosphate. ATP + D-Glucosamine <=> ADP + D-Glucosamine 6-phosphate (R01961, EC 2.7.1.1). Catalysed by hexokinase: HKL3, HKL1, HXK1, HXK3, 110818450.
Imidazole-4-acetaldehyde <=> Imidazole-4-acetate. Imidazole-4-acetaldehyde + NAD+ + H2O <=> Imidazole-4-acetate + NADH + H+ (R04065, EC 1.2.1.3). Catalysed by aldehyde dehydrogenase (NAD+): ALDH2B4, 110811870, 110813141, ALDH3H1, ALDH22A1, ALDH3F1, 110826078; aldehyde dehydrogenase family 7 member A1: ALDH7B4.
5alpha-Pregnane-3,20-dione <=> Progesterone. 5alpha-Pregnane-3,20-dione + NADP+ <=> Progesterone + NADPH + H+ (R02208, EC 1.3.1.22). Catalysed by 3-oxo-5-alpha-steroid 4-dehydrogenase 3 / polyprenol reductase: 110808172.
Arachidonate <=> Phosphatidylcholine. Phosphatidylcholine + H2O <=> 1-Acyl-sn-glycero-3-phosphocholine + Arachidonate (R01317, EC 3.1.1.4). Catalysed by secretory phospholipase A2: PLA2-ALPHA; TAG lipase / steryl ester hydrolase / phospholipase A2 / LPA acyltransferase: SDP1.
Nicotinamide-beta-riboside <=> Nicotinamide D-ribonucleotide. Nicotinamide D-ribonucleotide + H2O <=> Nicotinamide-beta-riboside + Orthophosphate (R02323, EC 3.1.3.5, 3.1.3.-). Catalysed by 5'/3'-nucleotidase: 110814077, 110818304; pyrimidine and pyridine-specific 5'-nucleotidase: 110814163.
Nicotinamide D-ribonucleotide <=> NAD+. NAD+ + H2O <=> AMP + Nicotinamide D-ribonucleotide (R00103, EC 3.6.1.22, 3.6.1.9). Catalysed by ectonucleotide pyrophosphatase/phosphodiesterase family member 1/3: 110811179; NAD+ diphosphatase: NUDX19.
Nicotinamide D-ribonucleotide <=> NAD+. ATP + Nicotinamide D-ribonucleotide <=> Diphosphate + NAD+ (R00137, EC 2.7.7.1, 2.7.7.18). Catalysed by nicotinamide mononucleotide adenylyltransferase: NMNAT.
Deoxycytidine <=> Deoxyuridine. Deoxycytidine + H2O <=> Deoxyuridine + Ammonia (R02485, EC 3.5.4.5). Catalysed by cytidine deaminase: 110825465.
Deoxyuridine <=> dUMP. ATP + Deoxyuridine <=> ADP + dUMP (R02099, EC 2.7.1.21). Catalysed by thymidine kinase: TK1A.
Deoxyuridine <=> dUMP. dUMP + H2O <=> Deoxyuridine + Orthophosphate (R02102, EC 3.1.3.5, 3.1.3.89). Catalysed by 5'/3'-nucleotidase: 110814077, 110818304; 5'-deoxynucleotidase: 110812651, 110824269.
Cinnamaldehyde <=> Cinnamoyl-CoA. Cinnamaldehyde + CoA + NADP+ <=> Cinnamoyl-CoA + NADPH + H+ (R02506, EC 1.2.1.44). Catalysed by cinnamoyl-CoA reductase: 110824762.
Cinnamoyl-CoA <=> trans-Cinnamate. ATP + trans-Cinnamate + CoA <=> AMP + Diphosphate + Cinnamoyl-CoA (R02255, EC 6.2.1.12). Catalysed by 4-coumarate--CoA ligase: 110807222, 110810751, 110811113, 110813387, 110813404, ACOS5, 110816062, 110820565, 110826413.
(R)-S-Lactoylglutathione <=> Methylglyoxal. (R)-S-Lactoylglutathione <=> Glutathione + Methylglyoxal (R02530, EC 4.4.1.5). Catalysed by lactoylglutathione lyase: 110813388, 110816290, GLX1 (110825867).
Prostaglandin F2alpha <=> Prostaglandin E2. Prostaglandin F2alpha + NADP+ <=> Prostaglandin E2 + NADPH + H+ (R02581, EC 1.1.1.184, 1.1.1.189). Catalysed by carbonyl reductase 1: 110820325, 110821336.
Prostaglandin E2 <=> Prostaglandin H2. Prostaglandin H2 <=> Prostaglandin E2 (R02265, EC 5.3.99.3). Catalysed by microsomal prostaglandin-E synthase 2: 110823093.
N-Trimethyl-2-aminoethylphosphonate <=> CMP-N-trimethyl-2-aminoethylphosphonate. CTP + N-Trimethyl-2-aminoethylphosphonate <=> Diphosphate + CMP-N-trimethyl-2-aminoethylphosphonate (R02590, EC 2.7.7.15). Catalysed by choline-phosphate cytidylyltransferase: 110817372, 110821771.
beta-D-Fructose 2,6-bisphosphate <=> beta-D-Fructose 6-phosphate. beta-D-Fructose 2,6-bisphosphate + H2O <=> beta-D-Fructose 6-phosphate + Orthophosphate (R02731, EC 3.1.3.46). Catalysed by 6-phosphofructo-2-kinase / fructose-2,6-biphosphatase 3: F2KP (110823611).
beta-D-Fructose 6-phosphate <=> alpha-D-Glucose 6-phosphate. alpha-D-Glucose 6-phosphate <=> beta-D-Fructose 6-phosphate (R02740, EC 5.3.1.9). Catalysed by glucose-6-phosphate isomerase: 110816641, PGI1.
2-Deoxy-D-ribose 5-phosphate <=> Deoxyribose. 2-Deoxy-D-ribose 5-phosphate + ADP <=> Deoxyribose + ATP (R02750, EC 2.7.1.15). Catalysed by ribokinase: 110812485.
3-Oxoacyl-[acyl-carrier protein] <=> (3R)-3-Hydroxyacyl-[acyl-carrier protein]. (3R)-3-Hydroxyacyl-[acyl-carrier protein] + NADP+ <=> 3-Oxoacyl-[acyl-carrier protein] + NADPH + H+ (R02767, EC 1.1.1.100). Catalysed by 3-oxoacyl-[acyl-carrier protein] reductase: 110807919, 110814912.
(3R)-3-Hydroxyacyl-[acyl-carrier protein] <=> trans-2,3-Dehydroacyl-[acyl-carrier protein]. (3R)-3-Hydroxyacyl-[acyl-carrier protein] <=> trans-2,3-Dehydroacyl-[acyl-carrier protein] + H2O (R10208, EC 4.2.1.59). Catalysed by 3-hydroxyacyl-[acyl-carrier-protein] dehydratase: 110819044.
UDPMurNAc(oyl-L-Ala-D-gamma-Glu-L-Lys-D-Ala-D-Ala) <=> MurAc(oyl-L-Ala-D-gamma-Glu-L-Lys-D-Ala-D-Ala)-diphospho-undecaprenol. UDPMurNAc(oyl-L-Ala-D-gamma-Glu-L-Lys-D-Ala-D-Ala) + di-trans,poly-cis-Undecaprenyl phosphate <=> UMP + MurAc(oyl-L-Ala-D-gamma-Glu-L-Lys-D-Ala-D-Ala)-diphospho-undecaprenol (R05629, EC 2.7.8.13). Catalysed by phospho-N-acetylmuramoyl-pentapeptide-transferase: TRANS11.
MurAc(oyl-L-Ala-D-gamma-Glu-L-Lys-D-Ala-D-Ala)-diphospho-undecaprenol <=> Undecaprenyl-diphospho-N-acetylmuramoyl-(N-acetylglucosamine)-L-alanyl-gamma-D-glutamyl-L-lysyl-D-alanyl-D-alanine. MurAc(oyl-L-Ala-D-gamma-Glu-L-Lys-D-Ala-D-Ala)-diphospho-undecaprenol + UDP-N-acetyl-alpha-D-glucosamine <=> Undecaprenyl-diphospho-N-acetylmuramoyl-(N-acetylglucosamine)-L-alanyl-gamma-D-glutamyl-L-lysyl-D-alanyl-D-alanine + UDP (R05662, EC 2.4.1.227). Catalysed by UDP-N-acetylglucosamine--N-acetylmuramyl-(pentapeptide) pyrophosphoryl-undecaprenol N-acetylglucosamine transferase: 110823333.
XTP <=> Xanthosine 5'-phosphate. XTP + H2O <=> Xanthosine 5'-phosphate + Diphosphate (R02720, EC 3.6.1.66). Catalysed by XTP/dITP diphosphohydrolase: 110813996.
Tropine <=> Tropinone. Tropine + NADP+ <=> Tropinone + NADPH + H+ (R02832, EC 1.1.1.206). Catalysed by tropinone reductase I: 110812144, 110819349.
Pantetheine <=> Pantetheine 4'-phosphate. ATP + Pantetheine <=> ADP + Pantetheine 4'-phosphate (R02971, EC 2.7.1.33). Catalysed by type II pantothenate kinase: PANK1.
3-Mercaptolactate <=> Mercaptopyruvate. 3-Mercaptolactate + NAD+ <=> Mercaptopyruvate + NADH + H+ (R03104, EC 1.1.1.27). Catalysed by L-lactate dehydrogenase: 110817463.
Kaempferol <=> Dihydrokaempferol. Dihydrokaempferol + 2-Oxoglutarate + Oxygen <=> Kaempferol + Succinate + CO2 + H2O (R03126, EC 1.14.20.6). Catalysed by flavonol synthase: FLS1.
4-Trimethylammoniobutanal <=> 4-Trimethylammoniobutanoate. 4-Trimethylammoniobutanal + NAD+ + H2O <=> 4-Trimethylammoniobutanoate + NADH + H+ (R03283, EC 1.2.1.3). Catalysed by aldehyde dehydrogenase (NAD+): ALDH2B4, 110811870, 110813141, ALDH3H1, ALDH22A1, ALDH3F1, 110826078; aldehyde dehydrogenase family 7 member A1: ALDH7B4.
1D-myo-Inositol 3,4,5,6-tetrakisphosphate <=> 1D-myo-Inositol 1,3,4,5,6-pentakisphosphate. ATP + 1D-myo-Inositol 3,4,5,6-tetrakisphosphate <=> ADP + 1D-myo-Inositol 1,3,4,5,6-pentakisphosphate (R03479, EC 2.7.1.134). Catalysed by inositol-1,3,4-trisphosphate 5/6-kinase / inositol-tetrakisphosphate 1-kinase: ITPK1, 110807834, 110810477.
2-Hydroxyglutarate <=> 2-Oxoglutarate. 2-Hydroxyglutarate + FAD <=> 2-Oxoglutarate + FADH2 (R03534, EC 1.1.99.2). Catalysed by 2-hydroxyglutarate dehydrogenase: 110817154.
3'-AMP <=> Adenosine. 3'-AMP + H2O <=> Adenosine + Orthophosphate (R01562, EC 3.1.3.6). Catalysed by 5'/3'-nucleotidase: 110814077, 110818304.
3'-UMP <=> Uridine. 3'-UMP + H2O <=> Uridine + Orthophosphate (R01877, EC 3.1.3.6). Catalysed by 5'/3'-nucleotidase: 110814077, 110818304.
Cyanate <=> Carbamate. Cyanate + H+ + HCO3- <=> CO2 + Carbamate (R03546, EC 4.2.1.104). Catalysed by cyanate lyase: CYN (110815803).
Carbamate <=> Carbamoyl phosphate. ATP + Carbamate <=> ADP + Carbamoyl phosphate (R01395, EC 6.3.5.5). Catalysed by carbamoyl-phosphate synthase small subunit: CARA.
